AGORA2 Salmonella enterica subsp enterica serovar Enteritidis str 576709: Squalene and cholesterol synthesis
Organism: Salmonella enterica subsp enterica serovar Enteritidis str 576709
4 reactions and 7 genes.

1. Diphosphomevalonate Decarboxylase, Cytosol
   (R)-5-Diphosphomevalonate + ATP -> ADP + CO2 + Isopentenyl diphosphate + phosphate  (cytosol)
   Genes: WP_000137619.1
   MetaNetX MNXR68753

2. Isopentenyl-Diphosphate D-Isomerase, EC 5.3.3.2
   Isopentenyl diphosphate <-> Dimethylallyl diphosphate  (cytosol)
   Genes: WP_000133994.1 or SEEE6709_RS44830
   Rhea 23287; KEGG R01123; MetaNetX MNXR100796

3. (2E,6E)-farnesyl-diphosphate diphosphate-lyase(alpha-farnesene-forming)
   Farnesyl diphosphate <-> alpha-Farnesene + Diphosphate  (cytosol)
   Genes: SEEE6709_RS33590 or WP_000918457.1

4. Mevalonate Kinase (ATP) Cytosol
   ATP + (R)-mevalonate -> (R)-5-phosphonatomevalonate(3-) + ADP + H+  (cytosol)
   Genes: WP_001219273.1 or SEEE6709_RS32755
   MetaNetX MNXR3507

Genes: WP_000137619.1, SEEE6709_RS33590, WP_000918457.1, WP_000133994.1, SEEE6709_RS44830, WP_001219273.1, SEEE6709_RS32755